Glutathione metabolism in Bifidobacteriaceae bacterium NR016
Subsystem of 2026093.4 (emmamglass/bacterialvaginosis_interactions), a genome-scale metabolic model of Bifidobacteriaceae bacterium NR016. It holds 3 reactions and 3 genes.
The model file names no subsystems; reactions are grouped by the subsystem or pathway that their identifiers have in BiGG, VMH, KEGG or MetaCyc, so a group may be only a fragment of its pathway.
The model names genes by KEGG entries, such as gvg:HMPREF0421_21190. These are probably homologs, not this organism's own genes.

1. Cytosol Aminopeptidase (rxn31689_c), EC 3.4.11.1, 3.4.11.2, 3.4.11.23
   R-S-Cysteinylglycine + H2O ⇌ Glycine + R-S-Alanine  (cytosol)
   Genes: gvg:HMPREF0421_21190 or gva:HMPREF0424_1149

2. L-cysteinylglycine dipeptidase (rxn32991_c), EC 3.4.11.1, 3.4.11.2, 3.4.11.23
   Cys-Gly + H2O ⇌ Glycine + L-Cysteine  (cytosol)
   Genes: gvg:HMPREF0421_21190 or gva:HMPREF0424_1149

3. S-adenosylmethioninamine:cadaverine 3-aminopropyltransferase (rxn12049_c), EC 2.5.1.16
   Cadaverine + S-Adenosylmethioninamine ⇌ Aminopropylcadaverine + H+ + 5-Methylthioadenosine  (cytosol)
   Genes: dat:HRM2_06250

Genes: gvg:HMPREF0421_21190, gva:HMPREF0424_1149, dat:HRM2_06250